# Metabolic pathways - Curtobacterium citreum (part 2 of 6)
KEGG pathway ccit01100
Organism: Curtobacterium citreum (Prokaryotes > Bacteria > Actinomycetota > Curtobacterium)
Derived from the reference map by orthology, which does not show that the pathway is active here.

[UDP-MurNAc biosynthesis, Fru-6P => UDP-MurNAc (module M00995, complete in this genome)]
(6) UDP-N-acetyl-3-(1-carboxyvinyl)-D-glucosamine <=> UDP-N-acetylmuramate. UDP-N-acetylmuramate + NAD+ <=> UDP-N-acetyl-3-(1-carboxyvinyl)-D-glucosamine + NADH + H+ (R03191, EC 1.3.1.98). Catalysed by UDP-N-acetylmuramate dehydrogenase: QPK07_11400. Alternatively: UDP-N-acetylmuramate + NADP+ <=> UDP-N-acetyl-3-(1-carboxyvinyl)-D-glucosamine + NADPH + H+ (R03192, EC 1.3.1.98). Catalysed by UDP-N-acetylmuramate dehydrogenase: QPK07_11400.

[Pyrimidine deoxyribonucleotide biosynthesis, UDP => dTTP (module M00938, complete in this genome)]
(1) UDP <=> dUDP. Reaction R02018 (nrdE, nrdF), as in step 7 of module M00053.
(2) dUDP <=> dUTP. Reaction R02331 (ndk), as in step 8 of module M00053.
(3) dUTP <=> dUMP. dUTP + H2O <=> dUMP + Diphosphate (R02100, EC 3.6.1.23). Catalysed by dUTP diphosphatase: dut (QPK07_07580).
(4) dUMP <=> dTMP. dUMP + 5,10-Methylenetetrahydrofolate <=> Dihydrofolate + dTMP (R02101, EC 2.1.1.45). Catalysed by thymidylate synthase: QPK07_05595.
(5) dTMP <=> dTDP. ATP + dTMP <=> ADP + dTDP (R02094, EC 2.7.4.9). Catalysed by dTMP kinase: tmk (QPK07_11100).
(6) dTDP <=> dTTP. ATP + dTDP <=> ADP + dTTP (R02093, EC 2.7.4.6). Catalysed by nucleoside-diphosphate kinase: ndk.

[Ornithine-ammonia cycle (module M00978, complete in this genome)]
(1) Ammonia <=> L-Glutamine. ATP + L-Glutamate + Ammonia <=> ADP + Orthophosphate + L-Glutamine (R00253, EC 6.3.1.2). Catalysed by glutamine synthetase: QPK07_07460, glnA (QPK07_07485).
(2) L-Glutamine <=> Carbamoyl phosphate. 2 ATP + L-Glutamine + HCO3- + H2O <=> 2 ADP + Orthophosphate + L-Glutamate + Carbamoyl phosphate (R00575, EC 6.3.5.5). Catalysed by carbamoyl-phosphate synthase large subunit: carB (QPK07_09210); carbamoyl-phosphate synthase small subunit: carA (QPK07_09215).
(3) Carbamoyl phosphate <=> L-Citrulline. Carbamoyl phosphate + L-Ornithine <=> Orthophosphate + L-Citrulline (R01398, EC 2.1.3.3). Catalysed by ornithine carbamoyltransferase: argF (QPK07_14290).
(4) L-Citrulline <=> N-(L-Arginino)succinate. ATP + L-Citrulline + L-Aspartate <=> AMP + Diphosphate + N-(L-Arginino)succinate (R01954, EC 6.3.4.5). Catalysed by argininosuccinate synthase: QPK07_14285, argG (QPK07_14590).
(5) N-(L-Arginino)succinate <=> L-Arginine. N-(L-Arginino)succinate <=> Fumarate + L-Arginine (R01086, EC 4.3.2.1). Catalysed by argininosuccinate lyase: argH (QPK07_14280).
(6) L-Arginine <=> CO2 + Ammonia. L-Arginine + 2 H2O <=> L-Ornithine + CO2 + 2 Ammonia (R13308, EC 3.5.3.27). Catalysed by arginine dihydrolase: QPK07_00570.

[Ornithine biosynthesis, glutamate => ornithine (module M00028, complete in this genome)]
(1) L-Glutamate <=> N-Acetyl-L-glutamate. Acetyl-CoA + L-Glutamate <=> CoA + N-Acetyl-L-glutamate (R00259, EC 2.3.1.1). Catalysed by amino-acid N-acetyltransferase: QPK07_00755; glutamate N-acetyltransferase / amino-acid N-acetyltransferase: argJ (QPK07_14305).
(2) N-Acetyl-L-glutamate <=> N-Acetyl-L-glutamate 5-phosphate. ATP + N-Acetyl-L-glutamate <=> ADP + N-Acetyl-L-glutamate 5-phosphate (R02649, EC 2.7.2.8). Catalysed by acetylglutamate kinase: argB (QPK07_14300).
(3) N-Acetyl-L-glutamate 5-phosphate <=> N-Acetyl-L-glutamate 5-semialdehyde. N-Acetyl-L-glutamate 5-semialdehyde + Orthophosphate + NADP+ <=> N-Acetyl-L-glutamate 5-phosphate + NADPH + H+ (R03443, EC 1.2.1.38). Catalysed by N-acetyl-gamma-glutamyl-phosphate reductase: QPK07_14310.
(4) N-Acetyl-L-glutamate 5-semialdehyde <=> N-Acetylornithine. N-Acetylornithine + 2-Oxoglutarate <=> N-Acetyl-L-glutamate 5-semialdehyde + L-Glutamate (R02283, EC 2.6.1.11). Catalysed by acetylornithine/N-succinyldiaminopimelate aminotransferase: QPK07_14295.
(5) N-Acetylornithine <=> L-Ornithine. N-Acetylornithine + L-Glutamate <=> L-Ornithine + N-Acetyl-L-glutamate (R02282, EC 2.3.1.35). Catalysed by glutamate N-acetyltransferase / amino-acid N-acetyltransferase: argJ.

[Guanine ribonucleotide biosynthesis, IMP => GDP,GTP (module M00050, complete in this genome)]
(1) IMP <=> Xanthosine 5'-phosphate. IMP + NAD+ + H2O <=> Xanthosine 5'-phosphate + NADH + H+ (R01130, EC 1.1.1.205). Catalysed by IMP dehydrogenase: QPK07_15295, guaB (QPK07_15325).
(2) Xanthosine 5'-phosphate <=> GMP. ATP + Xanthosine 5'-phosphate + Ammonia <=> AMP + Diphosphate + GMP (R01230, EC 6.3.5.2). Catalysed by GMP synthase (glutamine-hydrolysing): guaA (QPK07_15260). Alternatively: ATP + Xanthosine 5'-phosphate + L-Glutamine + H2O <=> AMP + Diphosphate + GMP + L-Glutamate (R01231, EC 6.3.5.2). Catalysed by GMP synthase (glutamine-hydrolysing): guaA.
(3) GMP <=> GDP. ATP + GMP <=> ADP + GDP (R00332, EC 2.7.4.8). Catalysed by guanylate kinase: gmk (QPK07_09200).
(4) GDP <=> GTP. ATP + GDP <=> ADP + GTP (R00330, EC 2.7.4.6). Catalysed by nucleoside-diphosphate kinase: ndk.

[Pyrimidine ribonucleotide biosynthesis, UMP => UDP/UTP,CDP/CTP (module M00052, complete in this genome)]
(1) UMP <=> UDP. ATP + UMP <=> ADP + UDP (R00158, EC 2.7.4.22). Catalysed by uridylate kinase: pyrH (QPK07_10030).
(2) UDP <=> UTP. ATP + UDP <=> ADP + UTP (R00156, EC 2.7.4.6). Catalysed by nucleoside-diphosphate kinase: ndk.
(3) UTP <=> CTP. ATP + UTP + Ammonia <=> ADP + Orthophosphate + CTP (R00571, EC 6.3.4.2). Catalysed by CTP synthase: QPK07_14200. Alternatively: ATP + UTP + L-Glutamine + H2O <=> ADP + Orthophosphate + CTP + L-Glutamate (R00573, EC 6.3.4.2). Catalysed by CTP synthase: QPK07_14200.
(4) CTP <=> CDP. ATP + CDP <=> ADP + CTP (R00570, EC 2.7.4.6). Catalysed by nucleoside-diphosphate kinase: ndk.

[Glucuronate degradation, glucuronate => pyruvate + glyceraldehyde-3P (module M00061, complete in this genome)]
(1) D-Glucuronate <=> D-Fructuronate (R01482, EC 5.3.1.12). Catalysed by glucuronate isomerase: uxaC (QPK07_03825).
(2) D-Fructuronate <=> D-Mannonate. D-Mannonate + NAD+ <=> D-Fructuronate + NADH + H+ (R02454, EC 1.1.1.57). Catalysed by fructuronate reductase: QPK07_03865.
(3) D-Mannonate <=> 2-Dehydro-3-deoxy-D-gluconate. D-Mannonate <=> 2-Dehydro-3-deoxy-D-gluconate + H2O (R05606, EC 4.2.1.8). Catalysed by mannonate dehydratase: QPK07_03870.
(4) 2-Dehydro-3-deoxy-D-gluconate <=> 2-Dehydro-3-deoxy-6-phospho-D-gluconate. ATP + 2-Dehydro-3-deoxy-D-gluconate <=> ADP + 2-Dehydro-3-deoxy-6-phospho-D-gluconate (R01541, EC 2.7.1.45). Catalysed by 2-dehydro-3-deoxygluconokinase: QPK07_11900.
(5) 2-Dehydro-3-deoxy-6-phospho-D-gluconate <=> Pyruvate + D-Glyceraldehyde 3-phosphate. 2-Dehydro-3-deoxy-6-phospho-D-gluconate <=> D-Glyceraldehyde 3-phosphate + Pyruvate (R05605, EC 4.1.2.14). Catalysed by 2-dehydro-3-deoxyphosphogluconate aldolase / (4S)-4-hydroxy-2-oxoglutarate aldolase: QPK07_11905.

[NAD biosynthesis, aspartate => quinolinate => NAD (module M00115, complete in this genome)]
(1) L-Aspartate <=> Iminoaspartate. L-Aspartate + Oxygen <=> Iminoaspartate + Hydrogen peroxide (R00481, EC 1.4.3.16). Catalysed by L-aspartate oxidase: QPK07_11830.
(2) Iminoaspartate <=> Quinolinate. Quinolinate + 2 H2O + Orthophosphate <=> Iminoaspartate + Glycerone phosphate (R04292, EC 2.5.1.72). Catalysed by quinolinate synthase: nadA (QPK07_11835).
(3) Quinolinate <=> Nicotinate D-ribonucleotide. Nicotinate D-ribonucleotide + Diphosphate + CO2 <=> Quinolinate + 5-Phospho-alpha-D-ribose 1-diphosphate (R03348, EC 2.4.2.19). Catalysed by nicotinate-nucleotide pyrophosphorylase (carboxylating): nadC (QPK07_11825).
(4) Nicotinate D-ribonucleotide <=> Deamino-NAD+. ATP + Nicotinate D-ribonucleotide <=> Diphosphate + Deamino-NAD+ (R03005, EC 2.7.7.18). Catalysed by nicotinate-nucleotide adenylyltransferase: nadD (QPK07_05335).
(5) Deamino-NAD+ <=> NAD+. ATP + Deamino-NAD+ + Ammonia <=> AMP + Diphosphate + NAD+ (R00189, EC 6.3.1.5). Catalysed by NAD+ synthase: nadE (QPK07_14575).

[Coenzyme A biosynthesis, pantothenate => CoA (module M00120, complete in this genome)]
(1) Pantothenate <=> D-4'-Phosphopantothenate. ATP + Pantothenate <=> ADP + D-4'-Phosphopantothenate (R03018, EC 2.7.1.33). Catalysed by type I pantothenate kinase: coaA (QPK07_15415).
(2) D-4'-Phosphopantothenate <=> (R)-4'-Phosphopantothenoyl-L-cysteine. CTP + D-4'-Phosphopantothenate + L-Cysteine <=> CMP + Diphosphate + (R)-4'-Phosphopantothenoyl-L-cysteine (R04231, EC 6.3.2.5). Catalysed by phosphopantothenoylcysteine decarboxylase / phosphopantothenate---cysteine ligase: QPK07_11955.
(3) (R)-4'-Phosphopantothenoyl-L-cysteine <=> Pantetheine 4'-phosphate. (R)-4'-Phosphopantothenoyl-L-cysteine <=> Pantetheine 4'-phosphate + CO2 (R03269, EC 4.1.1.36). Catalysed by phosphopantothenoylcysteine decarboxylase / phosphopantothenate---cysteine ligase: QPK07_11955.
(4) Pantetheine 4'-phosphate <=> Dephospho-CoA. ATP + Pantetheine 4'-phosphate <=> Diphosphate + Dephospho-CoA (R03035, EC 2.7.7.3). Catalysed by pantetheine-phosphate adenylyltransferase: coaD (QPK07_10190).
(5) Dephospho-CoA <=> CoA. ATP + Dephospho-CoA <=> ADP + CoA (R00130, EC 2.7.1.24). Catalysed by dephospho-CoA kinase: coaE (QPK07_08925).

[Adenine ribonucleotide biosynthesis, IMP => ADP,ATP (module M00049, complete in this genome)]
(1) IMP <=> N6-(1,2-Dicarboxyethyl)-AMP. GTP + IMP + L-Aspartate <=> GDP + Orthophosphate + N6-(1,2-Dicarboxyethyl)-AMP (R01135, EC 6.3.4.4). Catalysed by adenylosuccinate synthase: QPK07_01115, QPK07_02725.
(2) N6-(1,2-Dicarboxyethyl)-AMP <=> AMP. N6-(1,2-Dicarboxyethyl)-AMP <=> Fumarate + AMP (R01083, EC 4.3.2.2). Catalysed by adenylosuccinate lyase: purB.
(3) AMP <=> ADP. ATP + AMP <=> 2 ADP (R00127, EC 2.7.4.3). Catalysed by adenylate kinase: QPK07_15515.
(4) ADP <=> ATP. ATP + NDP <=> ADP + Nucleoside triphosphate (R00331, EC 2.7.4.6). Catalysed by nucleoside-diphosphate kinase: ndk.

[Formaldehyde assimilation, ribulose monophosphate pathway (module M00345, complete in this genome)]
(1) D-Ribulose 5-phosphate + Formaldehyde <=> D-arabino-Hex-3-ulose 6-phosphate (R05338, EC 4.1.2.43). Catalysed by 3-hexulose-6-phosphate synthase: QPK07_12930.
(2) D-arabino-Hex-3-ulose 6-phosphate <=> D-Fructose 6-phosphate (R05339, EC 5.3.1.27). Catalysed by 6-phospho-3-hexuloisomerase: hxlB (QPK07_12935).
(3) D-Fructose 6-phosphate <=> D-Fructose 1,6-bisphosphate. Reaction R00756 (QPK07_00475), as in step 3 of module M00001.
(4) D-Fructose 1,6-bisphosphate <=> D-Glyceraldehyde 3-phosphate. Reaction R01068 (fbaA, QPK07_13300, QPK07_16190), as in step 4 of module M00001.

[UDP-Glc biosynthesis, Glc => UDP-Glc (module M00549, complete in this genome)]
(1) alpha-D-Glucose <=> alpha-D-Glucose 6-phosphate. Reaction R01786 (QPK07_08405, QPK07_03050, QPK07_06565, QPK07_16175), as in step 1 of module M00001. Alternatively: Reaction R02189 (QPK07_07445), as in step 1 of module M00001.
(2) alpha-D-Glucose 6-phosphate <=> D-Glucose 1-phosphate. D-Glucose 1-phosphate <=> alpha-D-Glucose 6-phosphate (R00959, EC 5.4.2.2). Catalysed by phosphoglucomutase: pgm (QPK07_03285).
(3) D-Glucose 1-phosphate <=> UDP-glucose. UTP + D-Glucose 1-phosphate <=> Diphosphate + UDP-glucose (R00289, EC 2.7.7.9). Catalysed by UTP--glucose-1-phosphate uridylyltransferase: galU (QPK07_14395).

[Glycine cleavage system (module M00621, complete in this genome)]
(1) Glycine + Lipoylprotein <=> [Protein]-S8-aminomethyldihydrolipoyllysine + CO2 (R03425, EC 1.4.4.2). Catalysed by glycine cleavage system P protein (glycine dehydrogenase): gcvP (QPK07_04350).
(2) [Protein]-S8-aminomethyldihydrolipoyllysine + Tetrahydrofolate <=> Dihydrolipoylprotein + 5,10-Methylenetetrahydrofolate + Ammonia (R04125, EC 2.1.2.10). Catalysed by glycine cleavage system T protein (aminomethyltransferase): gcvT (QPK07_04340).
(3) Dihydrolipoylprotein <=> Lipoylprotein. Dihydrolipoylprotein + NAD+ <=> Lipoylprotein + NADH + H+ (R03815, EC 1.8.1.4). Catalysed by dihydrolipoyl dehydrogenase: lpdA.
(4) From the substrate of step 2: Glycine + Tetrahydrofolate <=> Ammonia + 5,10-Methylenetetrahydrofolate. Glycine + Tetrahydrofolate + NAD+ <=> 5,10-Methylenetetrahydrofolate + Ammonia + CO2 + NADH + H+ (R01221, EC 1.4.1.27). Catalysed by glycine cleavage system P protein (glycine dehydrogenase): gcvP; dihydrolipoyl dehydrogenase: lpdA; glycine cleavage system T protein (aminomethyltransferase): gcvT; glycine cleavage system H protein: gcvH (QPK07_04345).

[Galactose degradation, Leloir pathway, galactose => alpha-D-glucose-1P (module M00632, complete in this genome)]
(1) D-Galactose <=> alpha-D-Galactose (R10619, EC 5.1.3.3). Catalysed by aldose 1-epimerase: QPK07_05355, QPK07_14965.
(2) alpha-D-Galactose <=> alpha-D-Galactose 1-phosphate. ATP + alpha-D-Galactose <=> ADP + alpha-D-Galactose 1-phosphate (R01092, EC 2.7.1.6). Catalysed by galactokinase: galK (QPK07_14980).
(3) alpha-D-Galactose 1-phosphate + UDP-glucose <=> UDP-alpha-D-galactose + D-Glucose 1-phosphate. UDP-glucose + alpha-D-Galactose 1-phosphate <=> D-Glucose 1-phosphate + UDP-alpha-D-galactose (R00955, EC 2.7.7.12). Catalysed by UDPglucose--hexose-1-phosphate uridylyltransferase: galT (QPK07_14975).
(4) UDP-alpha-D-galactose <=> UDP-glucose. UDP-glucose <=> UDP-alpha-D-galactose (R00291, EC 5.1.3.2). Catalysed by UDP-glucose 4-epimerase: QPK07_01535, galE (QPK07_10650).

[Leucine biosynthesis, 2-oxoisovalerate => 2-oxoisocaproate (module M00432, complete in this genome)]
(1) 3-Methyl-2-oxobutanoic acid + Acetyl-CoA <=> alpha-Isopropylmalate. alpha-Isopropylmalate + CoA <=> Acetyl-CoA + 3-Methyl-2-oxobutanoic acid + H2O (R01213, EC 2.3.3.13). Catalysed by 2-isopropylmalate synthase: leuA (QPK07_06930).
(2) alpha-Isopropylmalate => (2R,3S)-3-Isopropylmalate. alpha-Isopropylmalate <=> 2-Isopropylmaleate + H2O (R03968, EC 4.2.1.33). Catalysed by 3-isopropylmalate/(R)-2-methylmalate dehydratase large subunit: leuC (QPK07_10240); 3-isopropylmalate/(R)-2-methylmalate dehydratase small subunit: leuD (QPK07_10235). Then: (2R,3S)-3-Isopropylmalate <=> 2-Isopropylmaleate + H2O (R04001, EC 4.2.1.33). Catalysed by 3-isopropylmalate/(R)-2-methylmalate dehydratase large subunit: leuC; 3-isopropylmalate/(R)-2-methylmalate dehydratase small subunit: leuD.
(3) (2R,3S)-3-Isopropylmalate <=> 4-Methyl-2-oxopentanoate. (2R,3S)-3-Isopropylmalate + NAD+ <=> (2S)-2-Isopropyl-3-oxosuccinate + NADH + H+ (R04426, EC 1.1.1.85). Catalysed by 3-isopropylmalate dehydrogenase: QPK07_10415. Then: 4-Methyl-2-oxopentanoate + CO2 <=> (2S)-2-Isopropyl-3-oxosuccinate (R01652). Non-enzymatic.

[dTDP-L-Rha biosynthesis, Glc-1P => dTDP-L-Rha (module M00793, complete in this genome)]
(1) D-Glucose 1-phosphate <=> dTDP-glucose. dTTP + D-Glucose 1-phosphate <=> Diphosphate + dTDP-glucose (R02328, EC 2.7.7.24). Catalysed by glucose-1-phosphate thymidylyltransferase: rfbA (QPK07_10740).
(2) dTDP-glucose <=> dTDP-4-oxo-6-deoxy-D-glucose. dTDP-glucose <=> dTDP-4-oxo-6-deoxy-D-glucose + H2O (R06513, EC 4.2.1.46). Catalysed by dTDP-glucose 4,6-dehydratase: rfbB (QPK07_10770).
(3) dTDP-4-oxo-6-deoxy-D-glucose <=> dTDP-4-dehydro-beta-L-rhamnose (R06514, EC 5.1.3.13). Catalysed by dTDP-4-dehydrorhamnose 3,5-epimerase: rfbC (QPK07_10745).
(4) dTDP-4-dehydro-beta-L-rhamnose <=> dTDP-L-rhamnose. dTDP-L-rhamnose + NADP+ <=> dTDP-4-dehydro-beta-L-rhamnose + NADPH + H+ (R02777, EC 1.1.1.133). Catalysed by dTDP-4-dehydrorhamnose reductase: rfbD (QPK07_10775).

[Lipoic acid biosynthesis, plants and bacteria, octanoyl-ACP => dihydrolipoyl-E2/H (module M00881, complete in this genome)]
(1) Octanoyl-[acp] <=> [Lipoyl-carrier protein E2]-N6-octanoyl-L-lysine. Octanoyl-[acp] + Lipoyl-carrier protein E2 <=> [Lipoyl-carrier protein E2]-N6-octanoyl-L-lysine + Acyl-carrier protein (R12427, EC 2.3.1.181). Catalysed by lipoyl(octanoyl) transferase: lipB (QPK07_10140).
(2) [Lipoyl-carrier protein E2]-N6-octanoyl-L-lysine <=> Enzyme N6-(dihydrolipoyl)lysine. [Lipoyl-carrier protein E2]-N6-octanoyl-L-lysine + [Fe-S] cluster scaffold protein carrying a [4Fe-4S]2+ cluster + 2 S-Adenosyl-L-methionine + 2 Reduced [2Fe-2S] ferredoxin + 8 H+ <=> Enzyme N6-(dihydrolipoyl)lysine + [Fe-S] cluster scaffold protein + 2 Hydrogen sulfide + 4 Fe2+ + 2 L-Methionine + 2 5'-Deoxyadenosine + 2 Oxidized [2Fe-2S] ferredoxin (R12423, EC 2.8.1.8). Catalysed by lipoyl synthase: lipA (QPK07_10145).
(3) From the substrate of step 1: Octanoyl-[acp] <=> [Glycine cleavage system H]-N6-octanoyl-L-lysine. Octanoyl-[acp] + Glycine cleavage system H <=> [Glycine cleavage system H]-N6-octanoyl-L-lysine + Acyl-carrier protein (R12428, EC 2.3.1.181). Catalysed by lipoyl(octanoyl) transferase: lipB.
(4) [Glycine cleavage system H]-N6-octanoyl-L-lysine <=> Dihydrolipoylprotein. [Glycine cleavage system H]-N6-octanoyl-L-lysine + [Fe-S] cluster scaffold protein carrying a [4Fe-4S]2+ cluster + 2 S-Adenosyl-L-methionine + 2 Reduced [2Fe-2S] ferredoxin + 8 H+ <=> Dihydrolipoylprotein + [Fe-S] cluster scaffold protein + 2 Hydrogen sulfide + 4 Fe2+ + 2 L-Methionine + 2 5'-Deoxyadenosine + 2 Oxidized [2Fe-2S] ferredoxin (R12424, EC 2.8.1.8). Catalysed by lipoyl synthase: lipA.

[Thiamine salvage pathway, HMP/HET => TMP (module M00899, complete in this genome)]
(1) 5-(2-Hydroxyethyl)-4-methylthiazole <=> 4-Methyl-5-(2-phosphooxyethyl)thiazole. ATP + 5-(2-Hydroxyethyl)-4-methylthiazole <=> ADP + 4-Methyl-5-(2-phosphooxyethyl)thiazole (R04448, EC 2.7.1.50). Catalysed by hydroxyethylthiazole kinase: thiM (QPK07_06460).
(2) New starting compound: 4-Amino-5-hydroxymethyl-2-methylpyrimidine <=> 4-Amino-2-methyl-5-(phosphooxymethyl)pyrimidine. ATP + 4-Amino-5-hydroxymethyl-2-methylpyrimidine <=> ADP + 4-Amino-2-methyl-5-(phosphooxymethyl)pyrimidine (R03471, EC 2.7.1.49). Catalysed by hydroxymethylpyrimidine kinase / phosphomethylpyrimidine kinase / thiamine-phosphate diphosphorylase: thiD (QPK07_06450).
(3) 4-Amino-2-methyl-5-(phosphooxymethyl)pyrimidine <=> 4-Amino-5-hydroxymethyl-2-methylpyrimidine diphosphate. ATP + 4-Amino-2-methyl-5-(phosphooxymethyl)pyrimidine <=> ADP + 4-Amino-5-hydroxymethyl-2-methylpyrimidine diphosphate (R04509, EC 2.7.4.7). Catalysed by hydroxymethylpyrimidine kinase / phosphomethylpyrimidine kinase / thiamine-phosphate diphosphorylase: thiD.
(4) 4-Amino-5-hydroxymethyl-2-methylpyrimidine diphosphate + 4-Methyl-5-(2-phosphooxyethyl)thiazole <=> Thiamin monophosphate. 4-Amino-5-hydroxymethyl-2-methylpyrimidine diphosphate + 4-Methyl-5-(2-phosphooxyethyl)thiazole <=> Diphosphate + Thiamin monophosphate (R03223, EC 2.5.1.3). Catalysed by thiamine-phosphate pyrophosphorylase: thiE (QPK07_06455); hydroxymethylpyrimidine kinase / phosphomethylpyrimidine kinase / thiamine-phosphate diphosphorylase: thiD.

[Serine biosynthesis, glycerate-3P => serine (module M00020, complete in this genome)]
(1) 3-Phospho-D-glycerate <=> 3-Phosphonooxypyruvate. 3-Phospho-D-glycerate + NAD+ <=> 3-Phosphonooxypyruvate + NADH + H+ (R01513, EC 1.1.1.95). Catalysed by D-3-phosphoglycerate dehydrogenase / 2-oxoglutarate reductase: serA (QPK07_10420).
(2) 3-Phosphonooxypyruvate <=> O-Phospho-L-serine. O-Phospho-L-serine + 2-Oxoglutarate <=> 3-Phosphonooxypyruvate + L-Glutamate (R04173, EC 2.6.1.52). Catalysed by phosphoserine aminotransferase: serC (QPK07_14620).
(3) O-Phospho-L-serine <=> L-Serine. O-Phospho-L-serine + H2O <=> L-Serine + Orthophosphate (R00582, EC 3.1.3.3). Catalysed by phosphoserine phosphatase: serB (QPK07_08775).

[C10-C20 isoprenoid biosynthesis, bacteria (module M00364, complete in this genome)]
(1) Dimethylallyl diphosphate + Isopentenyl diphosphate <=> Geranyl diphosphate. Dimethylallyl diphosphate + Isopentenyl diphosphate <=> Diphosphate + Geranyl diphosphate (R01658, EC 2.5.1.1). Catalysed by geranylgeranyl diphosphate synthase, type I: QPK07_06595; geranylgeranyl diphosphate synthase, type II: QPK07_02215.
(2) Geranyl diphosphate + Isopentenyl diphosphate <=> trans,trans-Farnesyl diphosphate. Geranyl diphosphate + Isopentenyl diphosphate <=> Diphosphate + trans,trans-Farnesyl diphosphate (R02003, EC 2.5.1.10). Catalysed by geranylgeranyl diphosphate synthase, type I: QPK07_06595; geranylgeranyl diphosphate synthase, type II: QPK07_02215.
(3) trans,trans-Farnesyl diphosphate + Isopentenyl diphosphate <=> Geranylgeranyl diphosphate. trans,trans-Farnesyl diphosphate + Isopentenyl diphosphate <=> Diphosphate + Geranylgeranyl diphosphate (R02061, EC 2.5.1.29). Catalysed by geranylgeranyl diphosphate synthase, type I: QPK07_06595; geranylgeranyl diphosphate synthase, type II: QPK07_02215.

[Proline biosynthesis, glutamate => proline (module M00015, complete in this genome)]
(1) L-Glutamate <=> L-Glutamyl 5-phosphate. ATP + L-Glutamate <=> ADP + L-Glutamyl 5-phosphate (R00239, EC 2.7.2.11). Catalysed by glutamate 5-kinase: proB (QPK07_05320).
(2) L-Glutamyl 5-phosphate <=> L-Glutamate 5-semialdehyde. L-Glutamate 5-semialdehyde + Orthophosphate + NADP+ <=> L-Glutamyl 5-phosphate + NADPH + H+ (R03313, EC 1.2.1.41). Catalysed by glutamate-5-semialdehyde dehydrogenase: QPK07_05325.
(3) L-Glutamate 5-semialdehyde <=> (S)-1-Pyrroline-5-carboxylate. L-Glutamate 5-semialdehyde <=> (S)-1-Pyrroline-5-carboxylate + H2O (R03314). Non-enzymatic.
(4) (S)-1-Pyrroline-5-carboxylate <=> L-Proline. L-Proline + NADP+ <=> (S)-1-Pyrroline-5-carboxylate + NADPH + H+ (R01251, EC 1.5.1.2). Catalysed by pyrroline-5-carboxylate reductase: proC (QPK07_11605).

[GDP-Man biosynthesis, Fru-6P => GDP-Man (module M01000, complete in this genome)]
(1) D-Fructose 6-phosphate <=> D-Mannose 6-phosphate. D-Mannose 6-phosphate <=> D-Fructose 6-phosphate (R00772, EC 5.3.1.8). Catalysed by mannose-6-phosphate isomerase: manA (QPK07_10655).
(2) D-Mannose 6-phosphate <=> D-Mannose 1-phosphate (R01818, EC 5.4.2.8). Catalysed by phosphomannomutase: QPK07_10875.
(3) D-Mannose 1-phosphate <=> GDP-mannose. GTP + D-Mannose 1-phosphate <=> Diphosphate + GDP-mannose (R00885, EC 2.7.7.13). Catalysed by mannose-1-phosphate guanylyltransferase: QPK07_10940.

[Cysteine biosynthesis, serine => cysteine (module M00021, complete in this genome)]
(1) L-Serine <=> O-Acetyl-L-serine. L-Serine + Acetyl-CoA <=> O-Acetyl-L-serine + CoA (R00586, EC 2.3.1.30). Catalysed by serine O-acetyltransferase: QPK07_12025.
(2) O-Acetyl-L-serine + Hydrogen sulfide <=> L-Cysteine. O-Acetyl-L-serine + Hydrogen sulfide <=> L-Cysteine + Acetate (R00897, EC 2.5.1.47). Catalysed by cysteine synthase: cysK (QPK07_12030).

[Phosphate acetyltransferase-acetate kinase pathway, acetyl-CoA => acetate (module M00579, complete in this genome)]
(1) Acetyl-CoA <=> Acetyl phosphate. Acetyl-CoA + Orthophosphate <=> CoA + Acetyl phosphate (R00230, EC 2.3.1.8). Catalysed by phosphate acetyltransferase: pta (QPK07_11240).
(2) Acetyl phosphate <=> Acetate. ATP + Acetate <=> ADP + Acetyl phosphate (R00315, EC 2.7.2.1). Catalysed by acetate kinase: QPK07_11235.

[Proline degradation, proline => glutamate (module M00970, complete in this genome)]
(1) L-Proline <=> (S)-1-Pyrroline-5-carboxylate. L-Proline + Quinone <=> (S)-1-Pyrroline-5-carboxylate + Hydroquinone (R01253, EC 1.5.5.2). Catalysed by RHH-type transcriptional regulator, proline utilization regulon repressor / proline dehydrogenase / delta 1-pyrroline-5-carboxylate dehydrogenase: QPK07_00520, QPK07_06355.
(2) (S)-1-Pyrroline-5-carboxylate <=> L-Glutamate 5-semialdehyde. L-Glutamate 5-semialdehyde <=> (S)-1-Pyrroline-5-carboxylate + H2O (R03314). Non-enzymatic.
(3) L-Glutamate 5-semialdehyde <=> L-Glutamate. L-Glutamate 5-semialdehyde + NADP+ + H2O <=> L-Glutamate + NADPH + H+ (R13148, EC 1.2.1.88). Catalysed by RHH-type transcriptional regulator, proline utilization regulon repressor / proline dehydrogenase / delta 1-pyrroline-5-carboxylate dehydrogenase: QPK07_00520, QPK07_06355.

[beta-Oxidation (module M00087, partly present)]
(1) Palmitoyl-CoA <=> trans-Hexadec-2-enoyl-CoA. Palmitoyl-CoA + FAD <=> trans-Hexadec-2-enoyl-CoA + FADH2 (R01279, EC 1.3.3.6, 1.3.8.7). Catalysed by acyl-CoA oxidase: QPK07_08100; acyl-CoA dehydrogenase: QPK07_07115.
(2) trans-Hexadec-2-enoyl-CoA <=> (S)-3-Hydroxyhexadecanoyl-CoA. Reaction R04738. No gene is listed for this step.
(3) (S)-3-Hydroxyhexadecanoyl-CoA <=> 3-Oxopalmitoyl-CoA. Reaction R04737. No gene is listed for this step.
(4) 3-Oxopalmitoyl-CoA <=> Tetradecanoyl-CoA + Acetyl-CoA. Tetradecanoyl-CoA + Acetyl-CoA <=> CoA + 3-Oxopalmitoyl-CoA (R03991, EC 2.3.1.16). Catalysed by acetyl-CoA acyltransferase: QPK07_07610.
(5) Tetradecanoyl-CoA <=> trans-Tetradec-2-enoyl-CoA. Tetradecanoyl-CoA + FAD <=> trans-Tetradec-2-enoyl-CoA + FADH2 (R03990, EC 1.3.3.6, 1.3.8.7). Catalysed by acyl-CoA oxidase: QPK07_08100; acyl-CoA dehydrogenase: QPK07_07115.
(6) trans-Tetradec-2-enoyl-CoA <=> (S)-3-Hydroxytetradecanoyl-CoA. Reaction R04740. No gene is listed for this step.
(7) (S)-3-Hydroxytetradecanoyl-CoA <=> 3-Oxotetradecanoyl-CoA. Reaction R04739. No gene is listed for this step.
(8) 3-Oxotetradecanoyl-CoA <=> Lauroyl-CoA + Acetyl-CoA. Lauroyl-CoA + Acetyl-CoA <=> CoA + 3-Oxotetradecanoyl-CoA (R03858, EC 2.3.1.16). Catalysed by acetyl-CoA acyltransferase: QPK07_07610.
(9) Lauroyl-CoA <=> 2-trans-Dodecenoyl-CoA. Lauroyl-CoA + FAD <=> 2-trans-Dodecenoyl-CoA + FADH2 (R03857, EC 1.3.3.6, 1.3.8.7). Catalysed by acyl-CoA oxidase: QPK07_08100; acyl-CoA dehydrogenase: QPK07_07115.
(10) 2-trans-Dodecenoyl-CoA <=> (S)-3-Hydroxydodecanoyl-CoA. Reaction R04170. No gene is listed for this step.
(11) (S)-3-Hydroxydodecanoyl-CoA <=> 3-Oxododecanoyl-CoA. Reaction R04741. No gene is listed for this step.
(12) 3-Oxododecanoyl-CoA <=> Decanoyl-CoA + Acetyl-CoA. Decanoyl-CoA + Acetyl-CoA <=> CoA + 3-Oxododecanoyl-CoA (R04742, EC 2.3.1.16). Catalysed by acetyl-CoA acyltransferase: QPK07_07610.
(13) Decanoyl-CoA <=> trans-Dec-2-enoyl-CoA. Decanoyl-CoA + FAD <=> trans-Dec-2-enoyl-CoA + FADH2 (R04754, EC 1.3.3.6, 1.3.8.7). Catalysed by acyl-CoA oxidase: QPK07_08100; acyl-CoA dehydrogenase: QPK07_07115.
(14) trans-Dec-2-enoyl-CoA <=> (S)-Hydroxydecanoyl-CoA. Reaction R04744. No gene is listed for this step.
(15) (S)-Hydroxydecanoyl-CoA <=> 3-Oxodecanoyl-CoA. Reaction R04743. No gene is listed for this step.
(16) 3-Oxodecanoyl-CoA <=> Octanoyl-CoA + Acetyl-CoA. Octanoyl-CoA + Acetyl-CoA <=> CoA + 3-Oxodecanoyl-CoA (R03778, EC 2.3.1.16). Catalysed by acetyl-CoA acyltransferase: QPK07_07610.
(17) Octanoyl-CoA <=> trans-Oct-2-enoyl-CoA. Octanoyl-CoA + FAD <=> trans-Oct-2-enoyl-CoA + FADH2 (R03777, EC 1.3.3.6, 1.3.8.7). Catalysed by acyl-CoA oxidase: QPK07_08100; acyl-CoA dehydrogenase: QPK07_07115.
(18) trans-Oct-2-enoyl-CoA <=> (S)-3-Hydroxyoctanoyl-CoA. Reaction R04746. No gene is listed for this step.
(19) (S)-3-Hydroxyoctanoyl-CoA <=> 3-Oxooctanoyl-CoA. Reaction R04745. No gene is listed for this step.
(20) 3-Oxooctanoyl-CoA <=> Hexanoyl-CoA + Acetyl-CoA. Hexanoyl-CoA + Acetyl-CoA <=> CoA + 3-Oxooctanoyl-CoA (R04747, EC 2.3.1.16). Catalysed by acetyl-CoA acyltransferase: QPK07_07610.
(21) Hexanoyl-CoA <=> trans-Hex-2-enoyl-CoA. Hexanoyl-CoA + FAD <=> trans-Hex-2-enoyl-CoA + FADH2 (R04751, EC 1.3.3.6, 1.3.8.7). Catalysed by acyl-CoA oxidase: QPK07_08100; acyl-CoA dehydrogenase: QPK07_07115.
(22) trans-Hex-2-enoyl-CoA <=> (S)-Hydroxyhexanoyl-CoA. Reaction R04749. No gene is listed for this step.
(23) (S)-Hydroxyhexanoyl-CoA <=> 3-Oxohexanoyl-CoA. Reaction R04748. No gene is listed for this step.
(24) 3-Oxohexanoyl-CoA <=> Butanoyl-CoA + Acetyl-CoA. Acetyl-CoA + Butanoyl-CoA <=> CoA + 3-Oxohexanoyl-CoA (R01177, EC 2.3.1.16). Catalysed by acetyl-CoA acyltransferase: QPK07_07610.
(25) Butanoyl-CoA <=> Crotonoyl-CoA. Butanoyl-CoA + FAD <=> FADH2 + Crotonoyl-CoA (R01175, EC 1.3.3.6, 1.3.8.7). Catalysed by acyl-CoA oxidase: QPK07_08100; acyl-CoA dehydrogenase: QPK07_07115.
(26) Crotonoyl-CoA <=> (S)-3-Hydroxybutanoyl-CoA. Reaction R03026. No gene is listed for this step.
(27) (S)-3-Hydroxybutanoyl-CoA <=> Acetoacetyl-CoA. Reaction R01975. No gene is listed for this step.
(28) Acetoacetyl-CoA <=> Acetyl-CoA. 2 Acetyl-CoA <=> CoA + Acetoacetyl-CoA (R00238, EC 2.3.1.16). Catalysed by acetyl-CoA acyltransferase: QPK07_07610.

[Tetrahydrofolate biosynthesis, GTP => THF (module M00126, partly present)]
(1) GTP <=> Formamidopyrimidine nucleoside triphosphate. GTP + H2O <=> Formamidopyrimidine nucleoside triphosphate (R00428, EC 3.5.4.16). Catalysed by GTP cyclohydrolase IA: folE (QPK07_15945).
(2) Formamidopyrimidine nucleoside triphosphate <=> 2,5-Diaminopyrimidine nucleoside triphosphate. Formamidopyrimidine nucleoside triphosphate + H2O <=> 2,5-Diaminopyrimidine nucleoside triphosphate + Formate (R05046, EC 3.5.4.16). Catalysed by GTP cyclohydrolase IA: folE.
(3) 2,5-Diaminopyrimidine nucleoside triphosphate <=> 2,5-Diamino-6-(5'-triphosphoryl-3',4'-trihydroxy-2'-oxopentyl)-amino-4-oxopyrimidine (R05048, EC 3.5.4.16). Catalysed by GTP cyclohydrolase IA: folE.
(4) 2,5-Diamino-6-(5'-triphosphoryl-3',4'-trihydroxy-2'-oxopentyl)-amino-4-oxopyrimidine <=> 7,8-Dihydroneopterin 3'-triphosphate. 7,8-Dihydroneopterin 3'-triphosphate + H2O <=> 2,5-Diamino-6-(5'-triphosphoryl-3',4'-trihydroxy-2'-oxopentyl)-amino-4-oxopyrimidine (R04639, EC 3.5.4.16). Catalysed by GTP cyclohydrolase IA: folE.
(5) 7,8-Dihydroneopterin 3'-triphosphate <=> Dihydroneopterin phosphate. Reaction R04638. No gene is listed for this step.
(6) Dihydroneopterin phosphate <=> 7,8-Dihydroneopterin. Reaction R04621. No gene is listed for this step.
(7) 7,8-Dihydroneopterin <=> 6-(Hydroxymethyl)-7,8-dihydropterin. 7,8-Dihydroneopterin <=> Glycolaldehyde + 6-(Hydroxymethyl)-7,8-dihydropterin (R03504, EC 4.1.2.25). Catalysed by 7,8-dihydroneopterin aldolase/epimerase/oxygenase: folB (QPK07_00640).
(8) 6-(Hydroxymethyl)-7,8-dihydropterin <=> 6-Hydroxymethyl-7,8-dihydropterin diphosphate. ATP + 6-(Hydroxymethyl)-7,8-dihydropterin <=> AMP + 6-Hydroxymethyl-7,8-dihydropterin diphosphate (R03503, EC 2.7.6.3). Catalysed by 2-amino-4-hydroxy-6-hydroxymethyldihydropteridine diphosphokinase: folK (QPK07_00645).
(9) From the product of step 7: 6-(Hydroxymethyl)-7,8-dihydropterin <=> Dihydropteroate. 6-(Hydroxymethyl)-7,8-dihydropterin + 4-Aminobenzoate <=> Dihydropteroate + H2O (R03066, EC 2.5.1.15). Catalysed by dihydropteroate synthase: folP (QPK07_00635), folP (QPK07_15940).
(10) From the product of step 8: 6-Hydroxymethyl-7,8-dihydropterin diphosphate <=> Dihydropteroate. 6-Hydroxymethyl-7,8-dihydropterin diphosphate + 4-Aminobenzoate <=> Diphosphate + Dihydropteroate (R03067, EC 2.5.1.15). Catalysed by dihydropteroate synthase: folP.
(11) Dihydropteroate <=> Dihydrofolate. ATP + Dihydropteroate + L-Glutamate <=> ADP + Orthophosphate + Dihydrofolate (R02237, EC 6.3.2.12, 6.3.2.17). Catalysed by dihydrofolate synthase / folylpolyglutamate synthase: QPK07_05265.
(12) Dihydrofolate <=> Tetrahydrofolate. Tetrahydrofolate + NAD+ <=> Dihydrofolate + NADH + H+ (R00936, EC 1.5.1.3). Catalysed by dihydrofolate reductase: QPK07_05600. Alternatively: Tetrahydrofolate + NADP+ <=> Dihydrofolate + NADPH + H+ (R00939, EC 1.5.1.3). Catalysed by dihydrofolate reductase: QPK07_05600.

[Heme biosynthesis, plants and bacteria, glutamate => heme (module M00121, partly present)]
(1) L-Glutamate <=> L-Glutamyl-tRNA(Glu). tRNA(Glu) + L-Glutamate + ATP <=> L-Glutamyl-tRNA(Glu) + Diphosphate + AMP (R05578, EC 6.1.1.17). Catalysed by glutamyl-tRNA synthetase: gltX (QPK07_10385).
(2) L-Glutamyl-tRNA(Glu) <=> (S)-4-Amino-5-oxopentanoate. L-Glutamyl-tRNA(Glu) + NADPH + H+ <=> (S)-4-Amino-5-oxopentanoate + tRNA(Glu) + NADP+ (R04109, EC 1.2.1.70). Catalysed by glutamyl-tRNA reductase: QPK07_00400.
(3) (S)-4-Amino-5-oxopentanoate <=> 5-Aminolevulinate. 5-Aminolevulinate <=> (S)-4-Amino-5-oxopentanoate (R02272, EC 5.4.3.8). Catalysed by glutamate-1-semialdehyde 2,1-aminomutase: hemL (QPK07_00455).
(4) 5-Aminolevulinate <=> Porphobilinogen. 2 5-Aminolevulinate <=> Porphobilinogen + 2 H2O (R00036, EC 4.2.1.24). Catalysed by porphobilinogen synthase: hemB (QPK07_00450).
(5) Porphobilinogen <=> Hydroxymethylbilane. 4 Porphobilinogen + H2O <=> Hydroxymethylbilane + 4 Ammonia (R00084, EC 2.5.1.61). Catalysed by hydroxymethylbilane synthase: hemC (QPK07_00440).
(6) Hydroxymethylbilane <=> Uroporphyrinogen III. Reaction R03165. No gene is listed for this step.
(7) Uroporphyrinogen III <=> Coproporphyrinogen III. Uroporphyrinogen III <=> Coproporphyrinogen III + 4 CO2 (R03197, EC 4.1.1.37). Catalysed by uroporphyrinogen decarboxylase: hemE (QPK07_00405).
(8) Coproporphyrinogen III <=> Protoporphyrinogen IX. Reaction R03220 or R06895. No gene is listed for this step.
